filtered-Reactions.tbl (DriesClose/Validation-PaRMMoSaHN): pyruvate fermentation to propanoate II (acrylate pathway)
Organism: an organism or community that the file does not name
4 reactions and 11 genes.

- Propionate + Lactoyl-CoA ⇌ H+ + L-Lactate + Propionyl-CoA in the cytosol. lactoyl-CoA:propanoate CoA-transferase (EC 2.8.3.1), encoded by HFBJIN_10585 or HFBJIN_17070 or HFBJIN_17395 or HFBJIN_19550 or HFBJIN_23095.
- Acetyl-CoA + Propionate ⇌ Acetate + Propionyl-CoA in the cytosol. Acetyl-CoA:propanoate CoA-transferase (EC 2.8.3.1), encoded by HFBJIN_10585 or HFBJIN_17070 or HFBJIN_17395 or HFBJIN_19550 or HFBJIN_23095.
- Acetate + Lactoyl-CoA ⇌ H+ + Acetyl-CoA + L-Lactate in the cytosol. rxn03798 (EC 2.8.3.1), encoded by HFBJIN_10585 or HFBJIN_17070 or HFBJIN_17395 or HFBJIN_19550 or HFBJIN_23095.
- NADH + Acrylyl-CoA → NAD + Propionyl-CoA in the cytosol. acryloyl-CoA reductase (EC 1.3.1.95), encoded by (HFBJIN_01670 or HFBJIN_01735 or HFBJIN_10570 or HFBJIN_14935) and (HFBJIN_01730 or HFBJIN_10565).

Genes: HFBJIN_10585, HFBJIN_17070, HFBJIN_17395, HFBJIN_19550, HFBJIN_23095, HFBJIN_01670, HFBJIN_01735, HFBJIN_10570, HFBJIN_14935, HFBJIN_01730, HFBJIN_10565